46503.2312 (emmamglass/PATHGENN): Inositol phosphate metabolism
Organism: Parabacteroides merdae
6 reactions and 18 genes.
The model file names no subsystems; reactions are grouped by the subsystem or pathway that their identifiers have in BiGG, VMH, KEGG or MetaCyc, so a group may be only a fragment of its pathway.
The model names genes by KEGG entries, such as lao:AOX59_17155. These are probably homologs, not this organism's own genes.

- (+)-chiro-inositol + NAD ⇌ (2R,3R,4S,5S,6R)-2,3,4,5,6-pentahydroxycyclohexanone + NADH + H+ in the cytosol. D-Chiro-Inositol:Nad+ Oxidoreductase (EC 1.1.1.18, 1.1.1.369), encoded by lao:AOX59_17155 or dori:FH5T_09235 or plh:VT85_08435 or spav:Spa2297_32520 or pdi:BDI_1154 or pbs:Plabr_3220 or gim:F1728_28710 or gim:F1728_21700 or run:DR864_20120 or pva:Pvag_pPag10103.
- Inositol 1-phosphate + H2O → Phosphate + L-Inositol in the cytosol. 1D-myo-Inositol 1-phosphate phosphohydrolase (EC 3.1.3.25), encoded by parc:CI960_19555.
- Inositol 4-phosphate + H2O → Phosphate + L-Inositol in the cytosol. 1D-myo-Inositol 4-phosphate phosphohydrolase (EC 3.1.3.25), encoded by parc:CI960_19555.
- scyllo-Inositol + NADP ⇌ NADPH + H+ + 2-Inosose in the cytosol. scyllo-inositol:NADP+ oxidoreductase (EC 1.1.1.-, 1.1.1.371), encoded by pdi:BDI_0314 or bcel:BcellWH2_01856.
- 2-Inosose → DKDI + H2O in the cytosol. 2,4,6/3,5-Pentahydroxycyclohexanone hydro-lyase (EC 4.2.1.44), encoded by aswu:HUW51_06960 or ccr:CC_1300 or parc:CI960_02445 or taz:TREAZ_1660.
- scyllo-Inositol + NAD ⇌ NADH + H+ + 2-Inosose in the cytosol. Scyllo-Inositol:Nad+ Oxidoreductase (EC 1.1.1.-, 1.1.1.370), encoded by bya:BANAU_1002.